A KEGG organism pathway
Organism: Thermomonas aquatica (Prokaryotes > Bacteria > other Gammaproteobacteria > Thermomonas) (part 2 of 2)
The steps and any description are KEGG's general ones. This genome's genes are matched to them by orthology.

[Reaction sequence 13]
5) 2-Polyprenyl-6-hydroxyphenol => 2-Polyprenyl-6-methoxyphenol. 2-Polyprenyl-6-hydroxyphenol + S-Adenosyl-L-methionine <=> 2-Polyprenyl-6-methoxyphenol + S-Adenosyl-L-homocysteine (R08769, EC 2.1.1.222). Catalysed by 2-polyprenyl-6-hydroxyphenyl methylase / 3-demethylubiquinone-9 3-methyltransferase: ubiG (FHQ07_02655).
6) 2-Polyprenyl-6-methoxyphenol => 2-Methoxy-6-all-trans-polyprenyl-1,4-benzoquinol. 2-Polyprenyl-6-methoxyphenol + Oxygen <=> 2-Methoxy-6-all-trans-polyprenyl-1,4-benzoquinol + H2O (R12658, EC 1.14.13.-). Catalysed by 2-octaprenyl-6-methoxyphenol hydroxylase: ubiH (FHQ07_05220).
7) 2-Methoxy-6-all-trans-polyprenyl-1,4-benzoquinol => 5-Methoxy-2-methyl-3-(all-trans-polyprenyl)benzene-1,4-diol. S-Adenosyl-L-methionine + 2-Methoxy-6-all-trans-polyprenyl-1,4-benzoquinol <=> S-Adenosyl-L-homocysteine + 5-Methoxy-2-methyl-3-(all-trans-polyprenyl)benzene-1,4-diol (R09737, EC 2.1.1.201). Catalysed by demethylmenaquinone methyltransferase / 2-methoxy-6-polyprenyl-1,4-benzoquinol methylase: FHQ07_07265, ubiE (FHQ07_07490).
8) 5-Methoxy-2-methyl-3-(all-trans-polyprenyl)benzene-1,4-diol => 3-Demethylubiquinol. 5-Methoxy-2-methyl-3-(all-trans-polyprenyl)benzene-1,4-diol + Reduced acceptor + Oxygen <=> 3-Demethylubiquinol + Acceptor + H2O (R12067, EC 1.14.99.60). Catalysed by 3-demethoxyubiquinol 3-hydroxylase: FHQ07_05215; 3-demethoxyubiquinol 3-hydroxylase: coq7 (FHQ07_06340).
9) 3-Demethylubiquinol => Ubiquinol. S-Adenosyl-L-methionine + 3-Demethylubiquinol <=> S-Adenosyl-L-homocysteine + Ubiquinol (R12657, EC 2.1.1.64). Catalysed by 2-polyprenyl-6-hydroxyphenyl methylase / 3-demethylubiquinone-9 3-methyltransferase: ubiG.

[Reaction sequence 14]
1) Chorismate <=> 4-Hydroxybenzoate. Reaction R01302 (FHQ07_09135), as in step 1 of reaction sequence 13.
2) 4-Hydroxybenzoate + all-trans-Polyprenyl diphosphate => 4-Hydroxy-3-polyprenylbenzoate. Reaction R05000 (FHQ07_08780), as in step 2 of reaction sequence 13.
3) 4-Hydroxy-3-polyprenylbenzoate => 2-Polyprenylphenol. Reaction R04985 (FHQ07_07070), as in step 3 of reaction sequence 13.
4) 2-Polyprenylphenol => 2-Polyprenyl-6-hydroxyphenol. 2-Polyprenylphenol + Prephenate + Acceptor <=> 2-Polyprenyl-6-hydroxyphenol + Phenylpyruvate + CO2 + Reduced acceptor (R13439, EC 1.97.1.15). Catalysed by 2-(all-trans-polyprenyl)phenol 6-hydroxylase (prephenate) UbiU: FHQ07_07080; 2-(all-trans-polyprenyl)phenol 6-hydroxylase (prephenate) UbiV: FHQ07_07085.
5) 2-Polyprenyl-6-hydroxyphenol => 2-Polyprenyl-6-methoxyphenol. Reaction R08769 (ubiG), as in step 5 of reaction sequence 13.
6) 2-Polyprenyl-6-methoxyphenol => 2-Methoxy-6-all-trans-polyprenyl-1,4-benzoquinol. 2-Polyprenyl-6-methoxyphenol + Prephenate + Acceptor <=> 2-Methoxy-6-all-trans-polyprenyl-1,4-benzoquinol + Phenylpyruvate + CO2 + Reduced acceptor (R13440, EC 1.97.1.15). Catalysed by 2-(all-trans-polyprenyl)phenol 6-hydroxylase (prephenate) UbiU: FHQ07_07080; 2-(all-trans-polyprenyl)phenol 6-hydroxylase (prephenate) UbiV: FHQ07_07085.
7) 2-Methoxy-6-all-trans-polyprenyl-1,4-benzoquinol => 5-Methoxy-2-methyl-3-(all-trans-polyprenyl)benzene-1,4-diol. Reaction R09737 (FHQ07_07265, ubiE), as in step 7 of reaction sequence 13.
8) 5-Methoxy-2-methyl-3-(all-trans-polyprenyl)benzene-1,4-diol => 3-Demethylubiquinol. 5-Methoxy-2-methyl-3-(all-trans-polyprenyl)benzene-1,4-diol + Prephenate + Acceptor <=> 3-Demethylubiquinol + Phenylpyruvate + CO2 + Reduced acceptor (R13441, EC 1.97.1.15). Catalysed by 2-(all-trans-polyprenyl)phenol 6-hydroxylase (prephenate) UbiU: FHQ07_07080; 2-(all-trans-polyprenyl)phenol 6-hydroxylase (prephenate) UbiV: FHQ07_07085.
9) 3-Demethylubiquinol => Ubiquinol. Reaction R12657 (ubiG), as in step 9 of reaction sequence 13.

[Reaction sequence 15 (genes listed for only part of it)]
1) L-Tryptophan => L-Formylkynurenine. L-Tryptophan + Oxygen <=> L-Formylkynurenine (R00678, EC 1.13.11.11). Catalysed by tryptophan 2,3-dioxygenase: FHQ07_06810.
2) L-Formylkynurenine => L-Kynurenine. Reaction R01959. No gene is listed for this step.
3) L-Kynurenine => 3-Hydroxy-L-kynurenine. L-Kynurenine + Oxygen + NADPH + H+ <=> 3-Hydroxy-L-kynurenine + NADP+ + H2O (R01960, EC 1.14.13.9). Catalysed by kynurenine 3-monooxygenase: FHQ07_01275.
4) 3-Hydroxy-L-kynurenine => 3-Hydroxyanthranilate. 3-Hydroxy-L-kynurenine + H2O <=> 3-Hydroxyanthranilate + L-Alanine (R02668, EC 3.7.1.3). Catalysed by kynureninase: kynU (FHQ07_01270).
5) 3-Hydroxyanthranilate => 2-Amino-3-carboxymuconate semialdehyde. 3-Hydroxyanthranilate + Oxygen <=> 2-Amino-3-carboxymuconate semialdehyde (R02665, EC 1.13.11.6). Catalysed by 3-hydroxyanthranilate 3,4-dioxygenase: FHQ07_01260.
6) 2-Amino-3-carboxymuconate semialdehyde => Quinolinate. Quinolinate + H2O <=> 2-Amino-3-carboxymuconate semialdehyde (R04293). Non-enzymatic.
7) Quinolinate => Nicotinate D-ribonucleotide. Reaction R03348 (nadC), as in step 3 of reaction sequence 7.
8) Nicotinate D-ribonucleotide => Deamino-NAD+. Reaction R03005 (nadD), as in step 4 of reaction sequence 7.
9) Deamino-NAD+ => NAD+. Reaction R00257 (FHQ07_05650), as in step 5 of reaction sequence 7.

[Reaction sequence 16]
1) L-Glutamine => Carbamoyl phosphate. 2 ATP + L-Glutamine + HCO3- + H2O <=> 2 ADP + Orthophosphate + L-Glutamate + Carbamoyl phosphate (R00575, EC 6.3.5.5). Catalysed by carbamoyl-phosphate synthase large subunit: carB (FHQ07_00995); carbamoyl-phosphate synthase small subunit: carA (FHQ07_01000).
2) Carbamoyl phosphate => N-Carbamoyl-L-aspartate. Carbamoyl phosphate + L-Aspartate <=> Orthophosphate + N-Carbamoyl-L-aspartate (R01397, EC 2.1.3.2). Catalysed by aspartate carbamoyltransferase catalytic subunit: FHQ07_11750.
3) N-Carbamoyl-L-aspartate => (S)-Dihydroorotate. (S)-Dihydroorotate + H2O <=> N-Carbamoyl-L-aspartate (R01993, EC 3.5.2.3). Catalysed by dihydroorotase: FHQ07_02630.
4) (S)-Dihydroorotate => Orotate. (S)-Dihydroorotate + Quinone <=> Orotate + Hydroquinone (R01868, EC 1.3.5.2). Catalysed by dihydroorotate dehydrogenase: FHQ07_02900.
5) Orotate + 5-Phospho-alpha-D-ribose 1-diphosphate => Orotidine 5'-phosphate. Orotidine 5'-phosphate + Diphosphate <=> Orotate + 5-Phospho-alpha-D-ribose 1-diphosphate (R01870, EC 2.4.2.10). Catalysed by orotate phosphoribosyltransferase: pyrE (FHQ07_09505).
6) Orotidine 5'-phosphate => UMP. Orotidine 5'-phosphate <=> UMP + CO2 (R00965, EC 4.1.1.23). Catalysed by orotidine-5'-phosphate decarboxylase: pyrF (FHQ07_05950).

[Reaction sequence 17 (genes listed for only part of it)]
1) Sulfur-carrier protein => Adenylyl-[sulfur-carrier protein]. Reaction R07459. No gene is listed for this step.
2) Adenylyl-[sulfur-carrier protein] => Thiocarboxy-[sulfur-carrier protein]. Reaction R07461. No gene is listed for this step.
3) New starting compound: L-Tyrosine => Iminoglycine. Reaction R10246. No gene is listed for this step.
4) 1-Deoxy-D-xylulose 5-phosphate + Iminoglycine + Thiocarboxy-[sulfur-carrier protein] => 2-[(2R,5Z)-2-Carboxy-4-methylthiazol-5(2H)-ylidene]ethyl phosphate. 1-Deoxy-D-xylulose 5-phosphate + Iminoglycine + Thiocarboxy-[sulfur-carrier protein] <=> 2-[(2R,5Z)-2-Carboxy-4-methylthiazol-5(2H)-ylidene]ethyl phosphate + Sulfur-carrier protein + 2 H2O (R10247, EC 2.8.1.10). Catalysed by thiazole synthase: FHQ07_11300.
5) 2-[(2R,5Z)-2-Carboxy-4-methylthiazol-5(2H)-ylidene]ethyl phosphate => 2-(2-Carboxy-4-methylthiazol-5-yl)ethyl phosphate. Reaction R09977. No gene is listed for this step.
6) New starting compound: Aminoimidazole ribotide => 4-Amino-2-methyl-5-(phosphooxymethyl)pyrimidine. Aminoimidazole ribotide + S-Adenosyl-L-methionine <=> 4-Amino-2-methyl-5-(phosphooxymethyl)pyrimidine + 5'-Deoxyadenosine + L-Methionine + Formate + CO (R03472, EC 4.1.99.17). Catalysed by phosphomethylpyrimidine synthase: thiC (FHQ07_10745).
7) 4-Amino-2-methyl-5-(phosphooxymethyl)pyrimidine => 4-Amino-5-hydroxymethyl-2-methylpyrimidine diphosphate. ATP + 4-Amino-2-methyl-5-(phosphooxymethyl)pyrimidine <=> ADP + 4-Amino-5-hydroxymethyl-2-methylpyrimidine diphosphate (R04509, EC 2.7.4.7). Catalysed by hydroxymethylpyrimidine/phosphomethylpyrimidine kinase: thiD (FHQ07_13765).
8) 4-Amino-5-hydroxymethyl-2-methylpyrimidine diphosphate + 2-(2-Carboxy-4-methylthiazol-5-yl)ethyl phosphate => Thiamin monophosphate. 4-Amino-5-hydroxymethyl-2-methylpyrimidine diphosphate + 2-(2-Carboxy-4-methylthiazol-5-yl)ethyl phosphate <=> Thiamin monophosphate + Diphosphate + CO2 (R10712, EC 2.5.1.3). Catalysed by thiamine-phosphate pyrophosphorylase: FHQ07_10875.
9) Thiamin monophosphate => Thiamin diphosphate. ATP + Thiamin monophosphate <=> ADP + Thiamin diphosphate (R00617, EC 2.7.4.16). Catalysed by thiamine-monophosphate kinase: thiL (FHQ07_05895).

[Reaction sequence 18 (genes listed for only part of it)]
1) D-Erythrose 4-phosphate <=> 4-Phospho-D-erythronate. Reaction R01825. No gene is listed for this step.
2) 4-Phospho-D-erythronate <=> 2-Oxo-3-hydroxy-4-phosphobutanoate. Reaction R04210. No gene is listed for this step.
3) 2-Oxo-3-hydroxy-4-phosphobutanoate <=> O-Phospho-4-hydroxy-L-threonine. O-Phospho-4-hydroxy-L-threonine + 2-Oxoglutarate <=> 2-Oxo-3-hydroxy-4-phosphobutanoate + L-Glutamate (R05085, EC 2.6.1.52). Catalysed by phosphoserine aminotransferase: serC (FHQ07_00450).
4) O-Phospho-4-hydroxy-L-threonine => 2-Amino-3-oxo-4-phosphonooxybutyrate. O-Phospho-4-hydroxy-L-threonine + NAD+ <=> 2-Amino-3-oxo-4-phosphonooxybutyrate + NADH + H+ (R05681, EC 1.1.1.262). Catalysed by 4-hydroxythreonine-4-phosphate dehydrogenase: pdxA (FHQ07_05255).
5) 2-Amino-3-oxo-4-phosphonooxybutyrate => 3-Amino-2-oxopropyl phosphate. 2-Amino-3-oxo-4-phosphonooxybutyrate <=> 3-Amino-2-oxopropyl phosphate + CO2 (R07406, EC 1.1.1.262). Catalysed by 4-hydroxythreonine-4-phosphate dehydrogenase: pdxA.
6) 3-Amino-2-oxopropyl phosphate => Pyridoxine phosphate. 3-Amino-2-oxopropyl phosphate + 1-Deoxy-D-xylulose 5-phosphate <=> Pyridoxine phosphate + Orthophosphate + 2 H2O (R05838, EC 2.6.99.2). Catalysed by pyridoxine 5-phosphate synthase: FHQ07_08525.
7) Pyridoxine phosphate => Pyridoxal phosphate. Pyridoxine phosphate + Oxygen <=> Hydrogen peroxide + Pyridoxal phosphate (R00278, EC 1.4.3.5). Catalysed by pyridoxamine 5'-phosphate oxidase: pdxH (FHQ07_11700).

[Reaction sequence 19 (genes listed for only part of it)]
1) L-Valine <=> 3-Methyl-2-oxobutanoic acid. L-Valine + 2-Oxoglutarate <=> 3-Methyl-2-oxobutanoic acid + L-Glutamate (R01214, EC 2.6.1.42). Catalysed by branched-chain amino acid aminotransferase: FHQ07_10715, FHQ07_11340, FHQ07_12045.
2) 3-Methyl-2-oxobutanoic acid => 2-Dehydropantoate. 5,10-Methylenetetrahydrofolate + 3-Methyl-2-oxobutanoic acid + H2O <=> Tetrahydrofolate + 2-Dehydropantoate (R01226, EC 2.1.2.11). Catalysed by 3-methyl-2-oxobutanoate hydroxymethyltransferase: panB (FHQ07_13820).
3) 2-Dehydropantoate => (R)-Pantoate. Reaction R02472. No gene is listed for this step.
4) New starting compound: L-Aspartate => beta-Alanine. L-Aspartate <=> beta-Alanine + CO2 (R00489, EC 4.1.1.11). Catalysed by aspartate 1-decarboxylase: FHQ07_13830.
5) (R)-Pantoate + beta-Alanine => Pantothenate. ATP + (R)-Pantoate + beta-Alanine <=> AMP + Diphosphate + Pantothenate (R02473, EC 6.3.2.1). Catalysed by pantoate--beta-alanine ligase: FHQ07_13825.

[Reaction sequence 20 (genes listed for only part of it)]
1) Tetrahydrofolate => 5,10-Methylenetetrahydrofolate. 5,10-Methylenetetrahydrofolate + Glycine + H2O <=> Tetrahydrofolate + L-Serine (R00945, EC 2.1.2.1). Catalysed by glycine hydroxymethyltransferase: FHQ07_05940.
2) 5,10-Methylenetetrahydrofolate <=> 5,10-Methenyltetrahydrofolate. 5,10-Methylenetetrahydrofolate + NADP+ <=> 5,10-Methenyltetrahydrofolate + NADPH (R01220, EC 1.5.1.5). Catalysed by methylenetetrahydrofolate dehydrogenase (NADP+) / methenyltetrahydrofolate cyclohydrolase: folD (FHQ07_00720).
3) 5,10-Methenyltetrahydrofolate <=> 10-Formyltetrahydrofolate. 5,10-Methenyltetrahydrofolate + H2O <=> 10-Formyltetrahydrofolate + H+ (R01655, EC 3.5.4.9). Catalysed by methylenetetrahydrofolate dehydrogenase (NADP+) / methenyltetrahydrofolate cyclohydrolase: folD.
4) 10-Formyltetrahydrofolate => Tetrahydrofolate. Reaction R00943. No gene is listed for this step.

[Reaction sequence 21 (genes listed for only part of it)]
1) Pantothenate => D-4'-Phosphopantothenate. ATP + Pantothenate <=> ADP + D-4'-Phosphopantothenate (R03018, EC 2.7.1.33). Catalysed by type III pantothenate kinase: FHQ07_06915.
2) D-4'-Phosphopantothenate => (R)-4'-Phosphopantothenoyl-L-cysteine. Reaction R04230 or R04231. No gene is listed for this step.
3) (R)-4'-Phosphopantothenoyl-L-cysteine => Pantetheine 4'-phosphate. Reaction R03269. No gene is listed for this step.
4) Pantetheine 4'-phosphate => Dephospho-CoA. ATP + Pantetheine 4'-phosphate <=> Diphosphate + Dephospho-CoA (R03035, EC 2.7.7.3). Catalysed by pantetheine-phosphate adenylyltransferase: coaD (FHQ07_12280).
5) Dephospho-CoA => CoA. ATP + Dephospho-CoA <=> ADP + CoA (R00130, EC 2.7.1.24). Catalysed by dephospho-CoA kinase: FHQ07_05770.

[Further reactions]
- 1,4-Dihydroxy-2-naphthoyl-CoA => 1,4-Dihydroxy-2-naphthoate. 1,4-Dihydroxy-2-naphthoyl-CoA + H2O <=> 1,4-Dihydroxy-2-naphthoate + CoA (R07262, EC 3.1.2.28). Catalysed by 1,4-dihydroxy-2-naphthoyl-CoA hydrolase: FHQ07_08225.
- Demethylmenaquinol => Menaquinol. Demethylmenaquinol + S-Adenosyl-L-methionine <=> Menaquinol + S-Adenosyl-L-homocysteine (R09736, EC 2.1.1.163). Catalysed by demethylmenaquinone methyltransferase / 2-methoxy-6-polyprenyl-1,4-benzoquinol methylase: FHQ07_07265, ubiE.
- Cob(II)yrinate a,c diamide => Adenosyl cobyrinate a,c diamide. 2 ATP + 2 Cob(II)yrinate a,c diamide + [Reduced NADPH---hemoprotein reductase] <=> 2 Triphosphate + 2 Adenosyl cobyrinate a,c diamide + [Oxidized NADPH---hemoprotein reductase] (R12184, EC 2.5.1.17). Catalysed by cob(I)alamin adenosyltransferase: FHQ07_05230.
- Coproporphyrin III => Fe-coproporphyrin III. Fe-coproporphyrin III + 2 H+ <=> Coproporphyrin III + Fe2+ (R11329, EC 4.99.1.9). Catalysed by protoporphyrin/coproporphyrin ferrochelatase: FHQ07_08925.
- D-Glucose 1-phosphate => UDP-glucose. UTP + D-Glucose 1-phosphate <=> Diphosphate + UDP-glucose (R00289, EC 2.7.7.9). Catalysed by UTP--glucose-1-phosphate uridylyltransferase: galU (FHQ07_00635).
- UDP-glucose => UDP-glucuronate. UDP-glucose + H2O + 2 NAD+ <=> UDP-glucuronate + 2 NADH + 2 H+ (R00286, EC 1.1.1.22). Catalysed by UDPglucose 6-dehydrogenase: FHQ07_01350.
- Thiamin monophosphate => Thiamine. Thiamin monophosphate + H2O <=> Thiamine + Orthophosphate (R02135, EC 3.1.3.1). Catalysed by alkaline phosphatase: FHQ07_04260.
- 8-Amino-7-(carboxyamino)nonanoate => Dethiobiotin. 8-Amino-7-(carboxyamino)nonanoate + ATP <=> Dethiobiotin + ADP + Orthophosphate (R12934, EC 6.3.3.3). Catalysed by dethiobiotin synthetase: bioD.
- 4-Amino-4-deoxychorismate => 4-Aminobenzoate. 4-Amino-4-deoxychorismate <=> 4-Aminobenzoate + Pyruvate (R05553, EC 4.1.3.38). Catalysed by 4-amino-4-deoxychorismate lyase: pabC (FHQ07_03105).
- Phylloquinone => Phylloquinol. Phylloquinone + NADH + H+ <=> Phylloquinol + NAD+ (R03816, EC 1.6.5.2). Catalysed by NAD(P)H dehydrogenase (quinone): wrbA (FHQ07_05040).
- Heme => Heme O. Heme + H2O + trans,trans-Farnesyl diphosphate <=> Heme O + Diphosphate (R07411, EC 2.5.1.141). Catalysed by heme o synthase: FHQ07_09660.
- GTP => 7,8-Dihydroneopterin 3'-triphosphate. GTP + H2O <=> 7,8-Dihydroneopterin 3'-triphosphate + Formate (R00424, EC 3.5.4.16). Catalysed by GTP cyclohydrolase IA: folE; GTP cyclohydrolase IB: FHQ07_02640.
- 7,8-Dihydroneopterin 3'-triphosphate => 6-Pyruvoyltetrahydropterin. 7,8-Dihydroneopterin 3'-triphosphate <=> 6-Pyruvoyltetrahydropterin + Triphosphate (R04286, EC 4.2.3.12). Catalysed by 6-pyruvoyltetrahydropterin/6-carboxytetrahydropterin synthase: queD (FHQ07_10370).
- 4-Methyl-5-(2-phosphooxyethyl)thiazole + 4-Amino-5-hydroxymethyl-2-methylpyrimidine diphosphate => Thiamin monophosphate. 4-Amino-5-hydroxymethyl-2-methylpyrimidine diphosphate + 4-Methyl-5-(2-phosphooxyethyl)thiazole <=> Diphosphate + Thiamin monophosphate (R03223, EC 2.5.1.3). Catalysed by thiamine-phosphate pyrophosphorylase: FHQ07_10875.
- Menaquinone => Menaquinol. Menaquinone + H+ + NADH <=> Menaquinol + NAD+ (R02964, EC 1.6.5.2). Catalysed by NAD(P)H dehydrogenase (quinone): wrbA.
- NAD+ => NADP+. ATP + NAD+ <=> ADP + NADP+ (R00104, EC 2.7.1.23). Catalysed by NAD+ kinase: FHQ07_01300.
- Dihydrofolate <=> Folate. Dihydrofolate + NAD+ <=> Folate + NADH + H+ (R02235, EC 1.5.1.3). Catalysed by dihydrofolate reductase: FHQ07_05285.
- Folate => Tetrahydrofolate. Tetrahydrofolate + 2 NAD+ <=> Folate + 2 NADH + 2 H+ (R00937, EC 1.5.1.3). Catalysed by dihydrofolate reductase: FHQ07_05285.
- Tetrahydrofolate <=> THF-L-glutamate. ATP + Tetrahydrofolate + L-Glutamate <=> ADP + Orthophosphate + THF-L-glutamate (R00942, EC 6.3.2.17). Catalysed by dihydrofolate synthase / folylpolyglutamate synthase: folC.
- Folate => Tetrahydrofolate. Tetrahydrofolate + 2 NADP+ <=> Folate + 2 NADPH + 2 H+ (R00940, EC 1.5.1.3). Catalysed by dihydrofolate reductase: FHQ07_05285.
- Dihydrofolate <=> Folate. Dihydrofolate + NADP+ <=> Folate + NADPH + H+ (R02236, EC 1.5.1.3). Catalysed by dihydrofolate reductase: FHQ07_05285.
- UDP-glucuronate <=> UDP-D-galacturonate (R01385, EC 5.1.3.6). Catalysed by UDP-glucuronate 4-epimerase: FHQ07_00325.
- 4-Amino-5-hydroxymethyl-2-methylpyrimidine => 4-Amino-2-methyl-5-(phosphooxymethyl)pyrimidine. ATP + 4-Amino-5-hydroxymethyl-2-methylpyrimidine <=> ADP + 4-Amino-2-methyl-5-(phosphooxymethyl)pyrimidine (R03471, EC 2.7.1.49). Catalysed by hydroxymethylpyrimidine/phosphomethylpyrimidine kinase: thiD.
- Enzyme N6-(dihydrolipoyl)lysine <=> Enzyme N6-(lipoyl)lysine. Enzyme N6-(dihydrolipoyl)lysine + NAD+ <=> Enzyme N6-(lipoyl)lysine + NADH + H+ (R07618, EC 1.8.1.4). Catalysed by dihydrolipoyl dehydrogenase: lpdA (FHQ07_01435), lpdA (FHQ07_10140).
- L-Methionine => S-Adenosyl-L-methionine. Orthophosphate + Diphosphate + S-Adenosyl-L-methionine <=> ATP + L-Methionine + H2O (R00177, EC 2.5.1.6). Catalysed by S-adenosylmethionine synthetase: FHQ07_11365.
- Cob(I)alamin => Cobamide coenzyme. ATP + Cob(I)alamin <=> Triphosphate + Cobamide coenzyme (R01492, EC 2.5.1.17). Catalysed by cob(I)alamin adenosyltransferase: FHQ07_05230.
- Biopterin => Tetrahydrobiopterin. Tetrahydrobiopterin + 2 NADP+ <=> Biopterin + 2 NADPH + 2 H+ (R01812, EC 1.5.1.33). Catalysed by pteridine reductase: FHQ07_09720.
- 3-(4-Hydroxyphenyl)pyruvate => Homogentisate. 3-(4-Hydroxyphenyl)pyruvate + Oxygen <=> Homogentisate + CO2 (R02521, EC 1.13.11.27). Catalysed by 4-hydroxyphenylpyruvate dioxygenase: hppD (FHQ07_06785).
- Biopterin => 7,8-Dihydrobiopterin. 7,8-Dihydrobiopterin + NADP+ <=> Biopterin + NADPH + H+ (R12644, EC 1.5.1.33). Catalysed by pteridine reductase: FHQ07_09720.
- 7,8-Dihydrobiopterin => Tetrahydrobiopterin. Tetrahydrobiopterin + NADP+ <=> 7,8-Dihydrobiopterin + NADPH + H+ (R11765, EC 1.5.1.3, 1.5.1.33). Catalysed by dihydrofolate reductase: FHQ07_05285; pteridine reductase: FHQ07_09720.
- THF-polyglutamate <=> THF-polyglutamate. ATP + THF-polyglutamate(n) + L-Glutamate <=> ADP + Orthophosphate + THF-polyglutamate(n+1) (R04241, EC 6.3.2.17). Catalysed by dihydrofolate synthase / folylpolyglutamate synthase: folC.

[Other genes on the map]
- FHQ07_07100: hypothetical protein [K24843]

The pathway described above: Biosynthesis of cofactors - Thermomonas aquatica
KEGG pathway thes01240

[Modules complete in this genome]
- Riboflavin biosynthesis, plants and bacteria, GTP => riboflavin/FMN/FAD (M00125)
- Tetrahydrofolate biosynthesis, GTP => THF (M00126)
- Adenine ribonucleotide biosynthesis, IMP => ADP,ATP (M00049)
- Pyrimidine ribonucleotide biosynthesis, UMP => UDP/UTP,CDP/CTP (M00052)
- NAD biosynthesis, aspartate => quinolinate => NAD (M00115)
- Glutathione biosynthesis, glutamate => glutathione (M00118)
- Heme biosynthesis, plants and bacteria, glutamate => heme (M00121)
- Biotin biosynthesis, pimeloyl-ACP/CoA => biotin (M00123)
- Pimeloyl-ACP biosynthesis, BioC-BioH pathway, malonyl-ACP => pimeloyl-ACP (M00572)
- Siroheme biosynthesis, glutamyl-tRNA => siroheme (M00846)
- Lipoic acid biosynthesis, plants and bacteria, octanoyl-ACP => dihydrolipoyl-E2/H (M00881)
- Molybdenum cofactor biosynthesis, GTP => molybdenum cofactor (M00880)
